One subsystem of MAGs_co_1157 (ParkinsonLab/ChickenGIT_modeling), a genome-scale metabolic model of an organism or community that the file does not name: 6 reactions and 1 gene.

reaction | equation | compartment | EC | gene rule | PMID
thymidine:phosphate deoxy-alpha-D-ribosyltransferase | Phosphate + Thymidine <-> Thymine + deoxyribose-1-phosphate | cytosol | 2.4.2.2, 2.4.2.4 | MAGs_co_1157_fna11_34137_35429 | -
Deoxyguanosine:orthophosphate ribosyltransferase | Phosphate + Deoxyguanosine <-> deoxyribose-1-phosphate + Guanine | cytosol | 2.4.2.2, 2.4.2.4 | MAGs_co_1157_fna11_34137_35429 | -
deoxyuridine:orthophosphate 2-deoxy-D-ribosyltransferase | Phosphate + Deoxyuridine <-> Uracil + deoxyribose-1-phosphate | cytosol | 2.4.2.2, 2.4.2.4 | MAGs_co_1157_fna11_34137_35429 | -
Deoxyinosine:orthophosphate ribosyltransferase | Phosphate + Deoxyinosine <-> HYXN + deoxyribose-1-phosphate | cytosol | 2.4.2.2, 2.4.2.4 | MAGs_co_1157_fna11_34137_35429 | -
5-fluorodeoxyuridine:phosphate deoxy-alpha-D-ribosyltransferase | deoxyribose-1-phosphate + 5-FU <-> Phosphate + Floxuridine | cytosol | 2.4.2.2, 2.4.2.4 | MAGs_co_1157_fna11_34137_35429 | -
5'-deoxy-5-fluorouridine:phosphate deoxy-alpha-D-ribosyltransferase | Phosphate + Doxifluridine <-> 5-FU + 5-Deoxyribose-1-phosphate | cytosol | 2.4.2.2, 2.4.2.4 | MAGs_co_1157_fna11_34137_35429 | -

Subsystem: pyrimidine deoxyribonucleosides degradation